Cardiolipin Biosynthesis CL(i-13:0/i-18:0/i-16:0/a-13:0) (SMP0059030, PW059966)

Organism: Homo sapiens
Category: Disease

Summary:
Cardiolipin (CL) is an important component of the inner mitochondrial membrane where it constitutes about 20% of the total lipid composition. It is essential for the optimal function of numerous enzymes that are involved in mitochondrial energy metabolism. (Wikipedia) Cardiolipin biosynthesis occurs mainly in the mitochondria, but there also exists an alternative synthesis route for CDP-diacylglycerol that takes place in the endoplasmic reticulum. This second route may supplement this pathway. All membrane-localized enzymes are coloured dark green in the image. First, dihydroxyacetone phosphate (or glycerone phosphate) from glycolysis is used by the cytosolic enzyme glycerol-3-phosphate dehydrogenase [NAD(+)] to synthesize sn-glycerol 3-phosphate. Second, the mitochondrial outer membrane enzyme glycerol-3-phosphate acyltransferase esterifies an acyl-group to the sn-1 position of sn-glycerol 3-phosphate to form 1-acyl-sn-glycerol 3-phosphate (lysophosphatidic acid or LPA). Third, the enzyme 1-acyl-sn-glycerol-3-phosphate acyltransferase converts LPA into phosphatidic acid (PA or 1,2-diacyl-sn-glycerol 3-phosphate) by esterifying an acyl-group to the sn-2 position of the glycerol backbone. PA is then transferred to the inner mitochondrial membrane to continue cardiolipin synthesis. Fourth, magnesium-dependent phosphatidate cytidylyltransferase catalyzes the conversion of PA into CDP-diacylglycerol. Fifth, CDP-diacylglycerol--glycerol-3-phosphate 3-phosphatidyltransferase synthesizes phosphatidylglycerophosphate (PGP). Sixth, phosphatidylglycerophosphatase and protein-tyrosine phosphatase dephosphorylates PGP to form phosphatidylglycerol (PG). Last, cardiolipin synthase catalyzes the synthesis of cardiolipin by transferring a phosphatidyl group from a second CDP-diacylglycerol to PG. It requires a divalent metal cation cofactor. Newly synthesized cardiolipins undergo remodeling, a process carried out by the enzyme tafazzin. A mutated tafazzin gene disrupts this post-synthetic remodeling and causes Barth syndrome (BTHS), an X-linked human disease (PMID: 16973164). BTHS patients seem to lack acyl specificity and consequently, many potential cardiolipin species can exist (PMID: 16226238).

Steps:
1. NADH + Dihydroxyacetone phosphate + Hydrogen Ion => NAD + Glycerol 3-phosphate; enzyme: Glycerol-3-phosphate dehydrogenase [NAD(+)], cytoplasmic (GPD1)
2. Isotridecanoyl-CoA + Glycerol 3-phosphate => Coenzyme A + LPA(i-13:0/0:0); enzyme: Glycerol-3-phosphate acyltransferase 1, mitochondrial (GPAM)
3. LPA(i-13:0/0:0) + Isooctadecanoyl-CoA => Coenzyme A + PA(i-13:0/i-18:0); enzyme: 1-acyl-sn-glycerol-3-phosphate acyltransferase epsilon (AGPAT5)
4. Cytidine triphosphate + PA(i-13:0/i-18:0) => CDP-DG(i-13:0/i-18:0) + Pyrophosphate; enzyme: Phosphatidate cytidylyltransferase 2 (CDS2); EC 2.7.7.41
5. CDP-DG(i-13:0/i-18:0) + Glycerol 3-phosphate => Cytidine monophosphate + PGP(i-13:0/i-18:0); enzyme: CDP-diacylglycerol--glycerol-3-phosphate 3-phosphatidyltransferase, mitochondrial (PGS1); EC 2.7.8.5
6. PGP(i-13:0/i-18:0) + Water => PG(i-13:0/i-18:0) + Phosphate; enzyme: Phosphatidylglycerophosphatase and protein-tyrosine phosphatase 1 (PTPMT1)
7. PG(i-13:0/i-18:0) + CDP-DG(i-16:0/a-13:0) => Cytidine monophosphate + CL(i-13:0/i-18:0/i-16:0/a-13:0); enzyme: Cardiolipin synthase (CRLS1)

Linked pathways:
Glycolysis via Dihydroxyacetone phosphate

Proteins:
Phosphatidate cytidylyltransferase 2 (CDS2, O95674); Cardiolipin synthase (CRLS1, Q9UJA2); CDP-diacylglycerol--glycerol-3-phosphate 3-phosphatidyltransferase, mitochondrial (PGS1, Q32NB8); Glycerol-3-phosphate acyltransferase 1, mitochondrial (GPAM, Q9HCL2); Glycerol-3-phosphate dehydrogenase [NAD(+)], cytoplasmic (GPD1, P21695); Phosphatidylglycerophosphatase and protein-tyrosine phosphatase 1 (PTPMT1, Q8WUK0); 1-acyl-sn-glycerol-3-phosphate acyltransferase epsilon (AGPAT5, Q9NUQ2)

Metabolites:
CDP-DG(i-13:0/i-18:0); CDP-DG(i-16:0/a-13:0); CL(i-13:0/i-18:0/i-16:0/a-13:0); Coenzyme A; Cytidine monophosphate; Cytidine triphosphate; Dihydroxyacetone phosphate; Glycerol 3-phosphate; Hydrogen Ion; Isooctadecanoyl-CoA; Isotridecanoyl-CoA; LPA(i-13:0/0:0); NAD; NADH; PA(i-13:0/i-18:0); PG(i-13:0/i-18:0); PGP(i-13:0/i-18:0); Phosphate; Pyrophosphate; Water

References:
PMID 16678169, PMID 21173190, PMID 22409430, PMID 18238778, PMID 16460752, PMID 24549054, PMID 7772607, PMID 14702039, PMID 17974005